Cardiolipin Biosynthesis CL(18:2(9Z,12Z)/22:6(4Z,7Z,10Z,13Z,16Z,19Z)/16:1(9Z)/22:6(4Z,7Z,10Z,13Z,16Z,19Z)) (PW348470)

Organism: Mus musculus
Category: Metabolic
Propagated by homology from PW257533

Summary:
Cardiolipin (CL) is an important component of the inner mitochondrial membrane where it constitutes about 20% of the total lipid composition. It is essential for the optimal function of numerous enzymes that are involved in mitochondrial energy metabolism (Wikipedia). Cardiolipin biosynthesis occurs mainly in the mitochondria, but there also exists an alternative synthesis route for CDP-diacylglycerol that takes place in the endoplasmic reticulum. This second route may supplement this pathway. All membrane-localized enzymes are coloured dark green in the image. First, dihydroxyacetone phosphate (or glycerone phosphate) from glycolysis is used by the cytosolic enzyme glycerol-3-phosphate dehydrogenase [NAD(+)] to synthesize sn-glycerol 3-phosphate. Second, the mitochondrial outer membrane enzyme glycerol-3-phosphate acyltransferase esterifies an acyl-group to the sn-1 position of sn-glycerol 3-phosphate to form 1-acyl-sn-glycerol 3-phosphate (lysophosphatidic acid or LPA). Third, the enzyme 1-acyl-sn-glycerol-3-phosphate acyltransferase converts LPA into phosphatidic acid (PA or 1,2-diacyl-sn-glycerol 3-phosphate) by esterifying an acyl-group to the sn-2 position of the glycerol backbone. PA is then transferred to the inner mitochondrial membrane to continue cardiolipin synthesis. Fourth, magnesium-dependent phosphatidate cytidylyltransferase catalyzes the conversion of PA into CDP-diacylglycerol. Fifth, CDP-diacylglycerol--glycerol-3-phosphate 3-phosphatidyltransferase synthesizes phosphatidylglycerophosphate (PGP). Sixth, phosphatidylglycerophosphatase and protein-tyrosine phosphatase dephosphorylates PGP to form phosphatidylglycerol (PG). Last, cardiolipin synthase catalyzes the synthesis of cardiolipin by transferring a phosphatidyl group from a second CDP-diacylglycerol to PG. It requires a divalent metal cation cofactor.

Proteins:
Glycerol-3-phosphate dehydrogenase [NAD(+)], cytoplasmic (Gpd1, P13707); Glycerol-3-phosphate dehydrogenase [NAD(+)], cytoplasmic (Gpd1, Q5DTS5); 1-Acyl-sn-glycerol-3-phosphate acyltransferase epsilon (Agpat5, Q9D1E8); 1-acyl-sn-glycerol-3-phosphate acyltransferase epsilon (Agpat5, Q8CGN6); Phosphatidate cytidylyltransferase 2 (Cds2, Q99L43); Phosphatidate cytidylyltransferase 2 (Cds2, Q6NSU1); CDP-diacylglycerol--glycerol-3-phosphate 3-phosphatidyltransferase, mitochondrial (Pgs1, Q8BHF7); CDP-diacylglycerol--glycerol-3-phosphate 3-phosphatidyltransferase, mitochondrial (Pgs1, Q8R4R7); Phosphatidylglycerophosphatase and protein-tyrosine phosphatase 1 (Ptpmt1, Q66GT5); Phosphatidylglycerophosphatase and protein-tyrosine phosphatase 1 (Ptpmt1, Q9D622); Glycerol-3-phosphate acyltransferase; Cardiolipin synthase

Genes in the diagram:
Gpam, Crls1

Metabolites:
CDP-DG(16:1(9Z)/22:6(4Z,7Z,10Z,13Z,16Z,19Z)); CDP-DG(18:2(9Z,12Z)/22:6(4Z,7Z,10Z,13Z,16Z,19Z)); Coenzyme A; Cytidine monophosphate; Cytidine triphosphate; Dihydroxyacetone phosphate; Docosahexaenoyl-CoA; Glycerol 3-phosphate; Hydrogen Ion; Linoleoyl-CoA; LysoPA(18:2(9Z,12Z)/0:0); NAD; NADH; PA(18:2(9Z,12Z)/22:6(4Z,7Z,10Z,13Z,16Z,19Z)); PG(16:0/16:0); PGP(18:2(9Z,12Z)/22:6(4Z,7Z,10Z,13Z,16Z,19Z)); Phosphate; Pyrophosphate; Water

Reactions among these elements:
1. Dihydroxyacetone phosphate + NADH => Glycerol 3-phosphate + NAD; enzyme: Glycerol-3-phosphate dehydrogenase [NAD(+)], cytoplasmic (Gpd1)
2. Linoleoyl-CoA + Glycerol 3-phosphate => Coenzyme A + LysoPA(18:2(9Z,12Z)/0:0); enzyme: Glycerol-3-phosphate acyltransferase (Gpam), glycerol-3-phosphate acyltransferase
3. LysoPA(18:2(9Z,12Z)/0:0) + Docosahexaenoyl-CoA => PA(18:2(9Z,12Z)/22:6(4Z,7Z,10Z,13Z,16Z,19Z)) + Coenzyme A; enzyme: 1-Acyl-sn-glycerol-3-phosphate acyltransferase epsilon (Agpat5)
4. Cytidine triphosphate + PA(18:2(9Z,12Z)/22:6(4Z,7Z,10Z,13Z,16Z,19Z)) => Pyrophosphate + CDP-DG(18:2(9Z,12Z)/22:6(4Z,7Z,10Z,13Z,16Z,19Z)); enzyme: Phosphatidate cytidylyltransferase 2 (Cds2)
5. CDP-DG(18:2(9Z,12Z)/22:6(4Z,7Z,10Z,13Z,16Z,19Z)) + Glycerol 3-phosphate => PGP(18:2(9Z,12Z)/22:6(4Z,7Z,10Z,13Z,16Z,19Z)) + Cytidine monophosphate; enzyme: CDP-diacylglycerol--glycerol-3-phosphate 3-phosphatidyltransferase, mitochondrial (Pgs1)